C4 photosynthetic carbon assimilation cycle, NADP-ME type in Phytophthora infestans
Subsystem of 16bestgem Phytophthora infestans, a genome-scale metabolic model of Phytophthora infestans. It holds 5 reactions and 31 genes.

reaction | equation | compartment | EC | gene rule | PMID
malate dehydrogenase (NADP+) | (S)-malate + NADP+ ⇌ H+ + NADPH + oxaloacetate | cytosol | - | PITG_13614T0 | -
oxaloacetate decarboxylase | (S)-malate + NADP+ → pyruvate + CO2 + NADPH | cytosol | - | (PITG_17753T0) or (PITG_13658T0) or (PITG_11065T0) or (PITG_17471T0) or (PITG_08769T0 and PITG_08766T0) | -
ATP:pyruvate,orthophosphate phosphotransferase | pyruvate + phosphate + ATP ⇌ H+ + phosphoenolpyruvate + AMP + diphosphate | cytosol | - | (PITG_03721T0 and PITG_03724T0) or (PITG_22630T0) or (PITG_03723T0) | -
phosphoenolpyruvate carboxylase | phosphoenolpyruvate + hydrogencarbonate → phosphate + oxaloacetate | cytosol | - | PITG_00165T0 | -
Carbonic acid hydro-lyase | hydrogencarbonate + H+ ⇌ CO2 + H2O | cytosol | - | (PITG_08497T0) or (PITG_00674T0 and PITG_00673T0 and PITG_00682T0) or (PITG_19282T0) or (PITG_01064T0 and PITG_22200T0) or (PITG_17837T0 and PITG_17842T0 and PITG_14412T0 and PITG_17848T0 and PITG_18284T0 and PITG_21981T0 and PITG_17845T0 and PITG_01908T0 and PITG_17808T0 and PITG_17844T0 and PITG_21980T0 and PITG_17846T0) or (PITG_00682T0) or (PITG_14412T0) or (PITG_17837T0 and PITG_17842T0 and PITG_17848T0 and PITG_18284T0 and PITG_21981T0 and PITG_17845T0 and PITG_01908T0 and PITG_17808T0 and PITG_17844T0 and PITG_21980T0 and PITG_17846T0) or (PITG_00674T0 and PITG_00673T0) | -